Lactobacillus curvatus CRL 705 (Tjmoutinho/Lactobacillus): Thiamine metabolism
Organism: Latilactobacillus curvatus CRL 705
7 reactions and 7 genes.
The model file names no subsystems; reactions are grouped by the subsystem or pathway that their identifiers have in BiGG, VMH, KEGG or MetaCyc, so a group may be only a fragment of its pathway.

- ATP + Thiamin ⇌ AMP + TPP + H+ in the cytosol. ATP:thiamine diphosphotransferase (EC 2.7.6.2), encoded by 1074451_._3_._peg_._378.
- ATP + H+ + Thiamine phosphate ⇌ ADP + TPP in the cytosol. ATP:thiamin-phosphate phosphotransferase (EC 2.7.4.16), encoded by 1074451_._3_._peg_._1098.
- H2O + Thiamin → H+ + Toxopyrimidine + 4-Methyl-5--2-hydroxyethyl-thiazole in the cytosol. Thiamin hydrolase (EC 3.5.99.2), encoded by 1074451_._3_._peg_._1035.
- ATP + Toxopyrimidine ⇌ ADP + H+ + 4-Amino-5-phosphomethyl-2-methylpyrimidine in the cytosol. ATP:4-amino-5-hydroxymethyl-2-methylpyrimidine 5-phosphotransferase (EC 2.7.1.49), encoded by 1074451_._3_._peg_._1556 or 1074451_._3_._peg_._846.
- ATP + H+ + 4-Amino-5-phosphomethyl-2-methylpyrimidine ⇌ ADP + 4-Amino-2-methyl-5-diphosphomethylpyrimidine in the cytosol. ATP:4-amino-2-methyl-5-phosphomethylpyrimidine phosphotransferase (EC 2.7.4.7), encoded by 1074451_._3_._peg_._1556 or 1074451_._3_._peg_._846.
- 4-Methyl-5--2-phosphoethyl-thiazole + 4-Amino-2-methyl-5-diphosphomethylpyrimidine ⇌ PPi + Thiamine phosphate in the cytosol. 2-methyl-4-amino-5-hydroxymethylpyrimidine-diphosphate:4-methyl-5-(2-phosphoethyl)-thiazole 2-methyl-4-aminopyridine-5-methenyltransferase (EC 2.5.1.3), encoded by 1074451_._3_._peg_._1557.
- ATP + 4-Methyl-5--2-hydroxyethyl-thiazole ⇌ ADP + H+ + 4-Methyl-5--2-phosphoethyl-thiazole in the cytosol. ATP:4-methyl-5-(2-hydroxyethyl)-thiazole 2-phosphotransferase (EC 2.7.1.50), encoded by 1074451_._3_._peg_._1555.

Genes: 1074451_._3_._peg_._1557, 1074451_._3_._peg_._1556, 1074451_._3_._peg_._846, 1074451_._3_._peg_._378, 1074451_._3_._peg_._1035, 1074451_._3_._peg_._1555, 1074451_._3_._peg_._1098